De Novo Triacylglycerol Biosynthesis TG(10:0/i-14:0/20:0) (SMP0032128, PW033027)

Organism: Homo sapiens
Category: Metabolite Pathway / Metabolic

Summary
A triglyceride (TG, triacylglycerol, TAG, or triacylglyceride) is an ester derived from glycerol and three fatty acids. Triglycerides are the main constituents of body fat in humans and other animals, as well as vegetable fat. They are also present in the blood to enable the bidirectional transference of adipose fat and blood glucose from the liver, and are a major component of human skin oils. (Wikipedia) De novo biosynthesis of triglycerides is also known as the phosphatidic acid pathway, and it is mainly associated with the liver and adipose tissue. All membrane-localized enzymes are coloured dark green in the image. First, dihydroxyacetone phosphate (or glycerone phosphate) from glycolysis is used by the cytosolic enzyme glycerol-3-phosphate dehydrogenase [NAD(+)] to synthesize sn-glycerol 3-phosphate. Second, the mitochondrial outer membrane enzyme glycerol-3-phosphate acyltransferase esterifies an acyl-group to the sn-1 position of sn-glycerol 3-phosphate to form 1-acyl-sn-glycerol 3-phosphate (lysophosphatidic acid or LPA). The next three steps are localized to the endoplasmic reticulum membrane. The enzyme 1-acyl-sn-glycerol-3-phosphate acyltransferase converts LPA into phosphatidic acid (1,2-diacyl-sn-glycerol 3-phosphate) by esterifying an acyl-group to the sn-2 position of the glycerol backbone. Next, magnesium-dependent phosphatidate phosphatase catalyzes the conversion of phosphatidic acid into diacylglycerol. Last, the enzyme diacylglycerol O-acyltransferase synthesizes triacylglycerol from diacylglycerol and a fatty acyl-CoA.

Proteins
Glycerol-3-phosphate acyltransferase 1, mitochondrial (GPAM, Q9HCL2); Glycerol-3-phosphate dehydrogenase [NAD(+)], cytoplasmic (GPD1, P21695); 1-acyl-sn-glycerol-3-phosphate acyltransferase alpha (AGPAT1, Q99943); Diacylglycerol O-acyltransferase 1 (DGAT1, O75907); Phosphatidate phosphatase LPIN1 (LPIN1, Q14693)

Metabolites
Coenzyme A; DG(10:0/i-14:0/0:0); Decanoyl-CoA; Dihydroxyacetone phosphate; Eicosanoyl-CoA; Glycerol 3-phosphate; Hydrogen Ion; Isotetradecanoyl-CoA; LPA(10:0/0:0); NAD; NADH; PA(10:0/i-14:0); Phosphate; TG(10:0/i-14:0/20:0); Water

Reactions
1. NADH + Dihydroxyacetone phosphate + Hydrogen Ion => NAD + Glycerol 3-phosphate; catalysed by Glycerol-3-phosphate dehydrogenase [NAD(+)], cytoplasmic (GPD1)
2. Decanoyl-CoA + Glycerol 3-phosphate => Coenzyme A + LPA(10:0/0:0); catalysed by Glycerol-3-phosphate acyltransferase 1, mitochondrial (GPAM)
3. LPA(10:0/0:0) + Isotetradecanoyl-CoA => Coenzyme A + PA(10:0/i-14:0); catalysed by 1-acyl-sn-glycerol-3-phosphate acyltransferase alpha (AGPAT1)
4. Water + PA(10:0/i-14:0) => DG(10:0/i-14:0/0:0) + Phosphate; catalysed by Phosphatidate phosphatase LPIN1 (LPIN1)
5. DG(10:0/i-14:0/0:0) + Eicosanoyl-CoA => Coenzyme A + TG(10:0/i-14:0/20:0); catalysed by Diacylglycerol O-acyltransferase 1 (DGAT1)

Linked pathways
Glycolysis via Dihydroxyacetone phosphate

References
PMID 18238778, PMID 21873652, PMID 16214399, PMID 8944226, PMID 24549054, PMID 7772607, PMID 14702039, PMID 17974005